Glutamate metabolism in Acinetobacter radioresistens DSM 6976 NBRC 102413 CIP 103788
Subsystem of EMBL GEMs Acinetobacter radioresistens DSM 6976 NBRC 102413 CIP 103788, a genome-scale metabolic model of Acinetobacter radioresistens DSM 6976 NBRC 102413 CIP 103788. It holds 6 reactions and 9 genes.
The model file names no subsystems; reactions are grouped by the subsystem or pathway that their identifiers have in BiGG, VMH, KEGG or MetaCyc, so a group may be only a fragment of its pathway.

1. Glutaminase (GLUNpp), EC 6.3.5.5
   L-Glutamine + H2O => L-Glutamate + Ammonium  (periplasm)
   Genes: WP_005023261.1

2. Glutamine synthetase (GLNS), EC 6.3.1.2
   ATP + L-Glutamate + Ammonium => ADP + L-Glutamine + H+ + Phosphate  (cytosol)
   Genes: WP_005015123.1 or WP_005027127.1

3. Glutaminase (GLUN), EC 6.3.5.5
   L-Glutamine + H2O => L-Glutamate + Ammonium  (cytosol)
   Genes: WP_005024138.1 or DOM24_RS12060

4. Glutamate dehydrogenase  NAD (GLUDxi), EC 1.4.1.4
   L-Glutamate + H2O + NAD+ => 2-Oxoglutarate + H+ + NADH + Ammonium  (cytosol)
   Genes: DOM24_RS08740 or WP_005027261.1

5. Glutamate dehydrogenase (NADP) (GLUDy), EC 1.4.1.4
   L-Glutamate + H2O + NADP+ <=> 2-Oxoglutarate + H+ + NADPH + Ammonium  (cytosol)
   Genes: DOM24_RS08740 or WP_005027261.1

6. Glutamate synthase (NADPH) (GLUSy), EC 1.4.1.13
   2-Oxoglutarate + L-Glutamine + H+ + NADPH => 2 L-Glutamate + NADP+  (cytosol)
   Genes: WP_005024221.1 and WP_005024224.1

Genes: WP_005015123.1, WP_005027127.1, DOM24_RS08740, WP_005027261.1, WP_005024138.1, DOM24_RS12060, WP_005023261.1, WP_005024221.1, WP_005024224.1